SRR9220559.asm1 (Gibbons-Lab/2021_microbiome_course_data): Lysine biosynthesis
Organism: an organism or community that the file does not name
4 reactions and 2 genes.
The model file names no subsystems; reactions are grouped by the subsystem or pathway that their identifiers have in BiGG, VMH, KEGG or MetaCyc, so a group may be only a fragment of its pathway.

1. AACT
   Acetyl-CoA + 2-Oxoglutarate + H2O + 2 H+ <=> CoA + 2 Hydroxybutane 1 2 4 tricarboxylate C7H7O7  (cytosol)
   Genes: k141_32_62

2. HCITI
   2 Hydroxybutane 1 2 4 tricarboxylate C7H7O7 <=> Homoisocitrate C7H7O7  (cytosol)

3. HICITD
   Homoisocitrate C7H7O7 + NAD+ <=> 2 Oxoadipate + CO2 + 3 H+ + NADH  (cytosol)
   Genes: k141_32_62

4. Dihydrodipicolinate reductase (NADH) reversible (DHDPRx_r), EC 1.3.1.26
   2,3-Dihydrodipicolinate + H+ + NADH => NAD+ + 2,3,4,5-Tetrahydrodipicolinate  (cytosol)
   Genes: k141_32_106

Genes: k141_32_62, k141_32_106